Oscillatoria_nigro-viridis_PCC_7112_net_KBase_model (jackmeersman/ComputationalBiologyResearch): Primary bile acid biosynthesis
Organism: an organism or community that the file does not name
4 reactions and 2 genes.
The model file names no subsystems; reactions are grouped by the subsystem or pathway that their identifiers have in BiGG, VMH, KEGG or MetaCyc, so a group may be only a fragment of its pathway.

1. chenodeoxycholoyltaurine amidohydrolase, EC 3.5.1.24, 3.5.1.74
   H2O + Taurochenodeoxycholate <-> Taurine + Chenodiol  (cytosol_0)
   Genes: kb|g.26006.CDS.5604 or kb|g.26006.CDS.2582

2. Taurocholate amidohydrolase, EC 3.5.1.24
   H2O + Taurocholate <-> Taurine + Cholate  (cytosol_0)
   Genes: kb|g.26006.CDS.2582 or kb|g.26006.CDS.5604

3. Glycocholate amidohydrolase, EC 3.5.1.24
   H2O + Glycocholate <-> Glycine + Cholate  (cytosol_0)
   Genes: kb|g.26006.CDS.2582 or kb|g.26006.CDS.5604

4. Glycochenodeoxycholate amidohydrolase, EC 3.5.1.24
   H2O + Glycochenodeoxycholate <-> Glycine + Chenodiol  (cytosol_0)
   Genes: kb|g.26006.CDS.5604 or kb|g.26006.CDS.2582